One subsystem of Coproplasma_stercoravium_corn_gapFilled_adapted (ParkinsonLab/Chicken_microbiome), a genome-scale metabolic model of an organism or community that the file does not name: 6 reactions and 1 gene.

- H2O + NAD + p-Hydroxybenzaldehyde <=> 2 H+ + NADH + 4-Hydroxybenzoate in the cytosol. 4-hydroxybenzaldehyde:NAD+ oxidoreductase (EC 1.2.1.28), encoded by k141_1588_1097_2374. KEGG R01293; MetaNetX MNXR105209.
- H2O + NAD + Benzaldehyde <=> 2 H+ + NADH + Benzoate in the cytosol. Benzaldehyde:NAD+ oxidoreductase (EC 1.2.1.28), encoded by k141_1588_1097_2374. KEGG R01419, R01486; MetaNetX MNXR96365.
- H2O + NADP + p-Tolualdehyde <=> 2 H+ + NADPH + Toluate in the cytosol. p-Methylbenzaldehyde:NADP+ oxidoreductase (EC 1.2.1.7), encoded by k141_1588_1097_2374. KEGG R05289; MetaNetX MNXR109459.
- H2O + NADP + o-Tolualdehyde <=> 2 H+ + NADPH + o-Toluate in the cytosol. rxn03934 (EC 1.2.1.7), encoded by k141_1588_1097_2374. KEGG R05663; MetaNetX MNXR109745.
- H2O + NADP + m-Tolualdehyde <=> 2 H+ + NADPH + m-toluate in the cytosol. rxn03935 (EC 1.2.1.7), encoded by k141_1588_1097_2374. KEGG R05664; MetaNetX MNXR109746.
- H2O + NAD + 3-Hydroxybenzaldehyde <=> 2 H+ + NADH + 3-Hydroxybenzoate in the cytosol. 3-hydroxybenzaldehyde:NAD+ oxidoreductase (EC 1.2.1.28), encoded by k141_1588_1097_2374. KEGG R07667; MetaNetX MNXR111262.

Subsystem: 1,3-dimethylbenzene degradation to 3-methylbenzoate